Lactobacillus paracasei subsp. paracasei Lpp227 (Tjmoutinho/Lactobacillus), a genome-scale metabolic model of Lacticaseibacillus paracasei subsp. paracasei Lpp227: subsystems with one or two reactions
The model file names no subsystems; reactions are grouped by the subsystem or pathway that their identifiers have in BiGG, VMH, KEGG or MetaCyc, so a group may be only a fragment of its pathway.

Biosynthesis of siderophore group nonribosomal peptides
- H2O + Isochorismate => Pyruvate + 2,3-Dihydroxy-2,3-dihydrobenzoate in the cytosol. Isochorismate pyruvate-hydrolase (EC 3.3.2.1), encoded by 1256214_._3_._peg_._1202 or 1256214_._3_._peg_._1203.

Limonene and pinene degradation
- H2O + NAD + trans-2-Methyl-5-isopropylhexa-2,5-dienal <=> NADH + 2 H+ + trans-2-Methyl-5-isopropylhexa-2,5-dienoic acid in the cytosol. trans-2-Methyl-5-isopropylhexa-2,5-dienal dehydrogenase (EC 1.2.1.-), encoded by 1256214_._3_._peg_._2891.
- H2O + NAD + cis-2-Methyl-5-isopropylhexa-2,5-dienal <=> NADH + 2 H+ + cis-2-Methyl-5-isopropylhexa-2,5-dienoic acid in the cytosol. cis-2-Methyl-5-isopropylhexa-2,5-dienal dehydrogenase (EC 1.2.1.-), encoded by 1256214_._3_._peg_._2891.

S-adenosyl-L-methionine cycle I
- S-Ribosylhomocysteine => Homocysteine + 4-5-dihydroxy-2-3-pentanedione in the cytosol. S-ribosylhomocysteine lyase (EC 4.4.1.21), encoded by 1256214_._3_._peg_._1564.

superpathway of purines degradation in plants
- H2O + H+ + Guanosine <=> NH3 + Xanthosine in the cytosol. Guanosine aminohydrolase (EC 3.5.4.15), encoded by 1256214_._3_._peg_._1298.

glycerol-3-phosphate to cytochrome bo oxidase electron transfer
- Glycerol-3-phosphate + Ubiquinone-8 => Glycerone-phosphate + Ubiquinol-8 in the cytosol. sn-glycerol 3-phosphate:ubiquinone-8 oxidoreductase (EC 1.1.5.3, 1.1.99.5), encoded by 1256214_._3_._peg_._982.
- Glycerol-3-phosphate + 2-Demethylmenaquinone 8 => Glycerone-phosphate + 2-Demethylmenaquinol 8 in the cytosol. anaerobic glycerol-3-phosphate dehydrogenase (EC 1.1.5.3, 1.1.99.5), encoded by 1256214_._3_._peg_._982.

superpathway of (Kdo)2-lipid A biosynthesis
- D-Arabinose5-phosphate <=> D-Ribulose5-phosphate in the cytosol. D-arabinose-5-phosphate aldose-ketose-isomerase (EC 5.3.1.13), encoded by 1256214_._3_._peg_._247.

(aminomethyl)phosphonate degradation
- H2O + PPi => 2 Phosphate + H+ in the cytosol. diphosphate phosphohydrolase (EC 3.6.1.1), encoded by 1256214_._3_._peg_._687 or 1256214_._3_._peg_._1241.

Citrate cycle (TCA cycle)
- Lipoamide + 3-Carboxy-1-hydroxypropyl-ThPP <=> TPP + S-Succinyldihydrolipoamide in the cytosol. 3-Carboxy-1-hydroxypropyl-ThPP:lipoamde (EC 1.2.4.2), encoded by 1256214_._3_._peg_._2785 or 1256214_._3_._peg_._2786.
- 2-Oxoglutarate + TPP + H+ => CO2 + 3-Carboxy-1-hydroxypropyl-ThPP in the cytosol. 2-Oxoglutarate:Thiamin diphosphate 2-oxidoreductase(decarboxylating (EC 1.2.4.2), encoded by 1256214_._3_._peg_._2785 or 1256214_._3_._peg_._2786.

Phosphonate and phosphinate metabolism
- CTP + Ciliatine <=> PPi + H+ + CMPciliatine in the cytosol. CTP:ethanolamine-phosphate cytidylyltransferase (EC 2.7.7.14), encoded by 1256214_._3_._peg_._1928.

2-deoxy-D-glucose 6-phosphate degradation
- NAD + 2-Deoxy-D-gluconate <=> NADH + H+ + 3-Dehydro-2-deoxy-D-gluconate in the cytosol. 2-deoxy-D-gluconate 3-dehydrogenase (EC 1.1.1.125), encoded by 1256214_._3_._peg_._246.

pyruvate fermentation to opines
- H2O + NAD + beta-Alanopine <=> NADH + Pyruvate + H+ + beta-Alanine in the cytosol. N-(D-1-carboxyethyl)-beta-alanine:NAD+ oxidoreductase (beta-alanine-forming) (EC 1.5.1.26), encoded by 1256214_._3_._peg_._1458.

Phenylalanine metabolism
- NAD + CoA + Acetaldehyde <=> NADH + Acetyl-CoA + H+ in the cytosol. acetaldehyde:NAD+ oxidoreductase (CoA-acetylating) (EC 1.2.1.10), encoded by 1256214_._3_._peg_._2016.
- 2-Oxoglutarate + L-Phenylalanine <=> L-Glutamate + Phenylpyruvate in the cytosol. L-Phenylalanine:2-oxoglutarate aminotransferase (EC 2.6.1.1, 2.6.1.5, 2.6.1.57), encoded by (1256214_._3_._peg_._1759 or 1256214_._3_._peg_._2572) or (1256214_._3_._peg_._1649 or 1256214_._3_._peg_._557).

Fatty Acid Degradation
- 2 Acetyl-CoA <=> CoA + Acetoacetyl-CoA in the cytosol. Acetyl-CoA:acetyl-CoA C-acetyltransferase (EC 2.3.1.9), encoded by 1256214_._3_._peg_._431 or 1256214_._3_._peg_._431.
- NAD + 1-Alcohol <=> NADH + H+ + RCHO in the cytosol. primary_alcohol:NAD+ oxidoreductase (EC 1.1.1.1, 1.1.1.71), encoded by 1256214_._3_._peg_._1064 or 1256214_._3_._peg_._2016.

fructan biosynthesis
- 2 Sucrose <=> D-Glucose + 1F-beta-D-Fructosylsucrose in the cytosol. sucrose:sucrose 1'-beta-D-fructosyltransferase (EC 2.4.1.99), encoded by 1256214_._3_._peg_._1189 or 1256214_._3_._peg_._136 or 1256214_._3_._peg_._1545 or 1256214_._3_._peg_._1741.

glycerol degradation I
- Glycerol [cytosol] <=> Glycerol [extracellular]. glycerol transport in/out via diffusion reversible, encoded by 1256214_._3_._peg_._1804 or 1256214_._3_._peg_._983.

citrate lyase activation
- ATP + Dephospho-CoA <=> Adenine + 2'-(5''-triphosphoribosyl)-3'-dephospho-CoA in the cytosol. ATP:3'-dephospho-CoA 5-triphosphoribosyltransferase (EC 2.4.2.52, 2.7.8.25), encoded by 1256214_._3_._peg_._1453.

Clavulanic acid biosynthesis
- L-Arginine + Glyceraldehyde3-phosphate <=> Phosphate + H+ + L-N2-(2-Carboxyethyl)arginine in the cytosol. rxn03762 (EC 2.5.1.66), encoded by 1256214_._3_._peg_._2712.

Synthesis and degradation of ketone bodies
- H2O + Acetyl-CoA + Acetoacetyl-CoA => CoA + H+ + HMG-CoA in the cytosol. acetyl-CoA:acetoacetyl-CoA C-acetyltransferase (thioester-hydrolysing, carboxymethyl-forming) (EC 2.3.3.10, 4.1.3.5), encoded by 1256214_._3_._peg_._710 or 1256214_._3_._peg_._711.

Arachidonic acid metabolism
- 2 GSH + 15(S)-HPETE <=> H2O + Oxidized glutathione + 15(S)-HETE in the cytosol. Glutathione: 15-HPETE oxidoreductase (EC 1.11.1.9), encoded by 1256214_._3_._peg_._2022.
- 2 GSH + 5(S)-HPETE <=> H2O + Oxidized glutathione + 5-HETE in the cytosol. Glutathione: 5-HPETE oxidoreductase (EC 1.11.1.9), encoded by 1256214_._3_._peg_._2022.

Lipoic acid metabolism
- ATP + Lipoate <=> PPi + Lipoyl-AMP in the cytosol. ATP:lipoate adenylyltransferase (EC 2.7.7.63), encoded by 1256214_._3_._peg_._1824.

succinoglycan biosynthesis
- UDP-galactose + Undecaprenylphosphate <=> UMP + alpha-D-Galactosyl-diphosphoundecaprenol in the cytosol. UDP galactose:undecaprenyl-phosphate galactose phosphotransferase (EC 2.7.8.6), encoded by 1256214_._3_._peg_._1437 or 1256214_._3_._peg_._377 or 1256214_._3_._peg_._499.

Selenocompound metabolism
- H+ + Selenophosphate + L-Seryl-tRNA(Sec) <=> Phosphate + L-Selenocysteinyl-tRNA(Sec) in the cytosol. selenophosphate:L-seryl-tRNASec selenium transferase (EC 2.9.1.1), encoded by 1256214_._3_._peg_._1835 or 1256214_._3_._peg_._1935.

superoxide radicals degradation
- 2 H+ + 2 O2- => O2 + H2O2 in the cytosol. Superoxide:superoxide oxidoreductase (EC 1.15.1.1), encoded by 1256214_._3_._peg_._369.

Polycyclic aromatic hydrocarbon degradation
- H2O + NAD + 1-Hydroxy-2-naphthaldehyde <=> NADH + 2 H+ + 1-Hydroxy-2-naphthoate in the cytosol. rxn03921 (EC 1.2.1.-), encoded by 1256214_._3_._peg_._2891.
- H2O + NAD + o-Formylbenzoic acid <=> NADH + 2 H+ + Phthalate in the cytosol. 2-formylbenzoate:NAD+ oxidoreductase (EC 1.2.1.78), encoded by 1256214_._3_._peg_._2891.

Lysine degradation
- 2-Oxo-6-aminocaproate => H2O + H+ + delta1-Piperideine-2-carboxylate in the cytosol. 6-Amino-2-oxohexanoate cyclation, no gene assigned.
- H2O + NADP + Lysopine <=> NADPH + Pyruvate + L-Lysine + H+ in the cytosol. N2-(D-1-carboxylethyl)-L-lysine:NADP+ oxidoreductase (L-lysine-forming) (EC 1.5.1.16), encoded by 1256214_._3_._peg_._1549.

Flavone and flavonol biosynthesis
- S-Adenosyl-L-methionine + Apigenin <=> S-Adenosyl-homocysteine + H+ + Acacetin in the cytosol. S-Adenosyl-L-methionine:5,7,4'-trihydroxyflavone 4'-O-methyltransferase (EC 2.1.1.75), encoded by 1256214_._3_._peg_._651.

Nitrogen metabolism
- H2O + NADP + Nitrite <=> NADPH + H+ + Nitrate in the cytosol. nitrite:NADP+ oxidoreductase (EC 1.7.1.2, 1.7.1.3), encoded by 1256214_._3_._peg_._2201.

sophoraflavanone G biosynthesis
- DMAPP + Leachianone G <=> PPi + H+ + Sophoraflavanone G in the cytosol. dimethylallyl-diphosphate:leachianone-G 2''-dimethylallyltransferase (EC 2.5.1.71), encoded by 1256214_._3_._peg_._513.

glycerol degradation V
- Phosphoenolpyruvate + Glycerone <=> Pyruvate + Glycerone-phosphate in the cytosol. Phosphoenolpyruvate:glycerone phosphotransferase (EC 2.7.1.121), encoded by 1256214_._3_._peg_._888 or 1256214_._3_._peg_._888 or 1256214_._3_._peg_._887 or 1256214_._3_._peg_._886.

heterolactic fermentation
- NAD + 6-Phospho-D-gluconate <=> NADH + CO2 + D-Ribulose5-phosphate in the cytosol. rxn11040 (EC 1.1.1.343, 1.1.1.44), encoded by 1256214_._3_._peg_._2186 or 1256214_._3_._peg_._954.

ATP biosynthesis
- ADP [cytosol] + Phosphate [cytosol] + 4 H+ [extracellular] <=> H2O [cytosol] + ATP [cytosol] + 3 H+ [cytosol]. F(1)-ATPase (EC 3.6.3.14, 7.1.2.2), encoded by 1256214_._3_._peg_._1407 and 1256214_._3_._peg_._1408 and 1256214_._3_._peg_._2644 and 1256214_._3_._peg_._681 and 1256214_._3_._peg_._682.

D-Alanine metabolism
- L-Alanine <=> D-Alanine in the cytosol. alanine racemase (EC 5.1.1.1), encoded by 1256214_._3_._peg_._2724 or 1256214_._3_._peg_._2172.
- ATP + 2 D-Alanine => ADP + Phosphate + H+ + Ala-Ala in the cytosol. D-AlanineD-Alanine ligase (ADP-forming) (EC 6.3.2.4), no gene assigned.

Lipopolysaccharide biosynthesis
- CTP + KDO => PPi + H+ + CMP-KDO in the cytosol. CTP:3-deoxy-D-manno-octulosonate cytidylyltransferase (EC 2.7.7.38), encoded by 1256214_._3_._peg_._269.

superpathway of methylglyoxal degradation
- D-Lactate + Ubiquinone-8 => Pyruvate + Ubiquinol-8 in the cytosol. D-lactate dehydrogenase (EC 1.1.-.-, 1.1.2.4, 1.1.5.-), encoded by 1256214_._3_._peg_._1303 or 1256214_._3_._peg_._2571.

dibenzothiophene desulfurization
- H2O + 2'-Hydroxybiphenyl-2-sulfinate <=> Sulfite + 2-Biphenylol in the cytosol. 2'-hydroxybiphenyl-2-sulfinate sulfohydrolase (EC 3.13.1.3), encoded by 1256214_._3_._peg_._1840 or 1256214_._3_._peg_._1841.

lactose degradation II
- H2O + 3-Ketolactose <=> beta-D-Glucose + 3-Keto-beta-D-galactose in the cytosol. 3-Ketolactose galactohydrolase (EC 3.2.1.23), encoded by 1256214_._3_._peg_._1781.

Carotenoid biosynthesis
- Violaxanthin <=> Neoxanthin in the cytosol. violaxanthin-neoxanthin isomerase (epoxide-opening) (EC 5.3.99.9), encoded by 1256214_._3_._peg_._1117 or 1256214_._3_._peg_._209.
- 9'-cis-Neoxanthin <=> 9-cis-Violaxanthin in the cytosol. violaxanthin-neoxanthin isomerase (epoxide-opening) (EC 5.3.99.9), encoded by 1256214_._3_._peg_._1117 or 1256214_._3_._peg_._209.

Cyanoamino acid metabolism
- (Z)-Phenylacetaldehyde oxime <=> H2O + Benzyl cyanide in the cytosol. (Z)-phenylacetaldehyde-oxime hydro-lyase (EC 4.99.1.7), encoded by 1256214_._3_._peg_._2724.

ophiobolin F biosynthesis
- Isopentenyldiphosphate + Geranylgeranyl diphosphate => PPi + H+ + pendp in the cytosol. geranylgeranyl-diphosphate:isopentenyl-diphosphate transtransferase (EC 2.5.1.81), encoded by (1256214_._3_._peg_._1394 or 1256214_._3_._peg_._60 or 1256214_._3_._peg_._61) or 1256214_._3_._peg_._1393.

Metabolism of xenobiotics by cytochrome P450
- NADH + H+ + Chloral hydrate <=> H2O + NAD + Trichloroethanol in the cytosol. Trichloroethanol:NAD+ oxidoreductase (EC 1.1.1.1), encoded by 1256214_._3_._peg_._1064 or 1256214_._3_._peg_._2016.

Glycosphingolipid biosynthesis - ganglio series
- CMP-N-acetylneuraminate + GM3 <=> CMP + H+ + GD3 in the cytosol. CMP-N-acetylneuraminate:alpha-N-acetylneuraminyl-2,3-beta-D-galactoside alpha-2,8-N-acetylneuraminyltransferase (EC 2.4.99.8), encoded by 1256214_._3_._peg_._187.
- H2O + GM1 <=> Galactose + GM2 in the cytosol. D-Galactosyl-N-acetyl-D-galactosaminyl-(N-acetylneuraminyl)-D- galactosyl-D-glucosylceramide galactohydrolase (EC 3.2.1.23), encoded by 1256214_._3_._peg_._1781.

Benzoate degradation
- H+ + 4-Carboxymuconolactone => CO2 + 3-oxoadipate-enol-lactone in the cytosol. 4-Carboxymuconolactone carboxy-lyase (EC 4.1.1.44), encoded by 1256214_._3_._peg_._2767 or 1256214_._3_._peg_._2768.
- H2O + NADP + CO2 + Quinol => NADPH + O2 + 2 H+ + 4-Hydroxybenzoate in the cytosol. 4-hydroxybenzoate,NADPH:oxygen oxidoreductase (1-hydroxylating, decarboxylating) (EC 1.14.13.64), no gene assigned.

long-chain fatty acid activation
- ATP + CoA + ocdca => PPi + AMP + H+ + strcoa in the cytosol. acyl-coenzyme A ligase (EC 6.2.1.3), encoded by 1256214_._3_._peg_._2455.
- ATP + CoA + Myristic acid => PPi + AMP + H+ + Myristoyl-CoA in the cytosol. acyl-coenzyme A ligase (EC 6.2.1.3), encoded by 1256214_._3_._peg_._2455.

vicianin bioactivation
- Mandelonitrile + Vicianose <=> H2O + (R)-Vicianin in the cytosol. rxn02604 (EC 3.2.1.119), encoded by 1256214_._3_._peg_._2304.

L-lysine biosynthesis V
- NADPH + H+ + N2-Acetyl-L-aminoadipyl-delta-phosphate => NADP + Phosphate + N2-Acetyl-L-aminoadipate semialdehyde in the cytosol. rxn04658 (EC 1.2.1.-), encoded by 1256214_._3_._peg_._2891.

superpathway of cytosolic glycolysis (plants), pyruvate dehydrogenase and TCA cycle
- NAD + CoA + 2-Oxoglutarate <=> NADH + CO2 + Succinyl-CoA in the cytosol. 2-Oxoglutarate dehydrogenase complex (EC 1.2.1.M9, 1.2.4.2, 1.8.1.4), encoded by 1256214_._3_._peg_._2785 or 1256214_._3_._peg_._2786.

Drug metabolism - other enzymes
- PRPP + 5-FU <=> PPi + 5-Fluorouridine monophosphate in the cytosol. 5-fluorouridine monophosphate:diphosphate phospho-alpha-D-ribosyl-transferase (EC 2.4.2.10), encoded by 1256214_._3_._peg_._1016 or 1256214_._3_._peg_._1017 or 1256214_._3_._peg_._1018.
- H2O + H+ + 5'-Deoxy-5-fluorocytidine <=> NH3 + Doxifluridine in the cytosol. 5'-deoxy-5-fluorocytidine aminohydrolase (EC 3.5.4.5), encoded by 1256214_._3_._peg_._1772 or 1256214_._3_._peg_._1773.

C5-Branched dibasic acid metabolism
- CO2 + 2-Oxobutyrate <=> H+ + Methyloxaloacetate in the cytosol. methyloxaloacetate carboxy-lyase (2-oxobutanoate-forming) (EC 4.1.1.3), encoded by 1256214_._3_._peg_._1764.

Tyrosine metabolism
- O2 + 2 p-hydroxyphenylpyruvate <=> 2 CO2 + 2 4-Hydroxyphenylacetate in the cytosol. 4-Hydroxyphenylpyruvate:oxygen oxidoreductase (decarboxylating) (EC 1.2.3.13), encoded by 1256214_._3_._peg_._708.
- NAD + 3,4-Dihydroxyphenylethyleneglycol <=> NADH + H+ + 3,4-Dihydroxymandelaldehyde in the cytosol. 3,4-Dihydroxyphenylethyleneglycol:NAD+ oxidoreductase (EC 1.1.1.1), encoded by 1256214_._3_._peg_._1064 or 1256214_._3_._peg_._2016.

sedoheptulose bisphosphate bypass
- ATP + Sedoheptulose7-phosphate <=> ADP + H+ + Sedoheptulose 1,7-bisphosphate in the cytosol. ATP:Sedoheptulose 7-phosphate 1-phosphotransferase (EC 2.7.1.11), encoded by 1256214_._3_._peg_._976 or 1256214_._3_._peg_._1845.

Polyketide sugar unit biosynthesis
- dTDP-4-amino-4,6-dideoxy-D-glucose <=> NH3 + dTDP-3-oxo-4,6-dideoxy-D-glucose in the cytosol. dTDP-4-amino-4,6-dideoxy-D-glucose ammonia-lyase(dTDP-3-oxo-4,6-dideoxy-D-glucose-forming) (EC 4.3.1.-), encoded by 1256214_._3_._peg_._2093.

pentose phosphate pathway (oxidative branch) I
- NADP + D-glucose-6-phosphate <=> NADPH + H+ + 6-phospho-D-glucono-1-5-lactone in the cytosol. D-glucose-6-phosphate:NADP+ 1-oxidoreductase (EC 1.1.1.363, 1.1.1.49), encoded by 1256214_._3_._peg_._859.

2'-deoxymugineic acid phytosiderophore biosynthesis
- 3 S-Adenosyl-L-methionine <=> 4 H+ + 3 5-Methylthioadenosine + Nicotianamine in the cytosol. S-adenosyl-L-methionine:S-adenosyl-L-methionine 3-amino-3-carboxypropyltransferase (EC 2.5.1.43), encoded by 1256214_._3_._peg_._179.

superpathway of pentose and pentitol degradation
- D-Arabinonate <=> H2O + 2-Dehydro-3-deoxy-D-xylonate in the cytosol. D-Arabinonate hydro-lyase (EC 4.2.1.5), encoded by 1256214_._3_._peg_._891.

superpathway of chorismate metabolism
- 1-4-Dihydroxy-2-naphthoate + Farnesylfarnesylgeraniol => CO2 + PPi + 2-Demethylmenaquinol 8 in the cytosol. 1,4-dihydroxy-2-naphthoate octaprenyltransferase (EC 2.5.1.74), no gene assigned.
- S-Adenosyl-L-methionine + 2-Demethylmenaquinol 8 => S-Adenosyl-homocysteine + H+ + Menaquinol 8 in the cytosol. S-adenosylmethione:2-demthylmenaquinole methyltransferase (menaquinone 8) (EC 2.1.1.163), no gene assigned.

enterobacterial common antigen biosynthesis
- UDP-N-acetylglucosamine + Undecaprenylphosphate => UMP + Undecaprenyl diphospho N-acetyl-glucosamine in the cytosol. UDP-N-acetyl-D-glucosamine:undecaprenyl-phosphate N-acetyl-D-glucosamine phosphotransferase (EC 2.7.8.33), no gene assigned.

poly(ribitol phosphate) wall teichoic acid biosynthesis I (B. subtilis)
- UDP-N-acetyl-D-mannosamine + Undecaprenyl diphospho N-acetyl-glucosamine => UDP + N-Acetyl-beta-D-mannosaminyl-1,4-N-acetyl-D- glucosaminyldiphosphoundecaprenol in the cytosol. UDP-N-acetyl-D-mannosamine:N-acetyl-beta-D-glucosaminyldiphosphoundecaprenol beta-1,4-N-acetylmannosaminyltransferase (EC 2.4.1.187), no gene assigned.